Zeatin biosynthesis in Lactobacillus acidophilus (strain ATCC 700396 / NCK56 / N2 / NCFM)
Subsystem of Path2Models BMID000000141178, a genome-scale metabolic model of Lactobacillus acidophilus (strain ATCC 700396 / NCK56 / N2 / NCFM). It holds 1 reaction and 1 gene.
The model assigns no subsystems; reactions are grouped by the KEGG pathway of their KEGG reaction, so a group may be only a fragment of its pathway. Arrows are two-way because the pipeline did not curate directions.

- Dimethylallyl diphosphate + polynucleotide <-> diphosphate(3-) + tRNA containing 6-isopentenyladenosine in the intracellular. delta2-isopentenyl-diphosphate:tRNA isopentenyltransferase (EC 2.5.1.75, 2.5.1.8), encoded by LBA1503.